One subsystem of SRR9206461.asm1 (Gibbons-Lab/2021_microbiome_course_data), a genome-scale metabolic model of an organism or community that the file does not name: 13 reactions and 12 genes.
The model file names no subsystems; reactions are grouped by the subsystem or pathway that their identifiers have in BiGG, VMH, KEGG or MetaCyc, so a group may be only a fragment of its pathway.

1. Dihydroxy acid dehydratase  2 3 dihydroxy 3 methylpentanoate
   (R)-2,3-Dihydroxy-3-methylpentanoate -> R 2 Oxo 3 methylpentanoate + H2O  (cytosol)
   Genes: k141_25_32

2. Isoleucine dehydrogenase, EC 1.4.1.20, 1.4.1.9
   H2O + L-Isoleucine + Nicotinamide adenine dinucleotide <-> R 2 Oxo 3 methylpentanoate + H+ + Nicotinamide adenine dinucleotide - reduced + Ammonium  (cytosol)

3. Imidazole glycerol 3 phosphate synthase, EC 2.4.2.-, 4.1.3.-
   L-Glutamine + 5-[(5-phospho-1-deoxyribulos-1-ylamino)methylideneamino]-1-(5-phosphoribosyl)imidazole-4-carboxamide -> 5-Amino-1-(5-Phospho-D-ribosyl)imidazole-4-carboxamide + D-erythro-1-(Imidazol-4-yl)glycerol 3-phosphate + L-Glutamate + H+  (cytosol)
   Genes: k141_35_34 or (k141_35_32 and k141_35_34)

4. Imidazoleglycerol phosphate dehydratase, EC 4.2.1.19
   D-erythro-1-(Imidazol-4-yl)glycerol 3-phosphate -> H2O + 3-(Imidazol-4-yl)-2-oxopropyl phosphate  (cytosol)
   Genes: k141_35_31

5. Histidinol phosphate transaminase, EC 2.6.1.9
   L-Glutamate + 3-(Imidazol-4-yl)-2-oxopropyl phosphate <-> 2-Oxoglutarate + L-Histidinol phosphate  (cytosol)
   Genes: k141_35_30

6. Ornithine transaminase, EC 2.6.1.13
   2-Oxoglutarate + L Ornithine -> L-Glutamate 5-semialdehyde + L-Glutamate  (cytosol)
   Genes: k141_37_142

7. Imidazolonepropionase, EC 3.5.2.7
   4-Imidazolone-5-propanoate + H2O -> N-Formimidoyl-L-glutamate  (cytosol)
   Genes: k141_40_16

8. Ornithine carbamoyltransferase, EC 2.1.3.3
   Carbamoyl phosphate + L Ornithine <-> L-Citrulline + H+ + Phosphate  (cytosol)
   Genes: k141_59_36

9. Phosphoribosyl AMP cyclohydrolase, EC 3.5.4.19
   H2O + 1-(5-Phosphoribosyl)-AMP -> 1-(5-Phosphoribosyl)-5-[(5-phosphoribosylamino)methylideneamino]imidazole-4-carboxamide  (cytosol)
   Genes: k141_35_35

10. Tryptophanase  L cysteine, EC 4.4.1.1, 4.4.1.28, 4.4.1.8
   L-Cysteine + H2O -> Hydrogen sulfide + Ammonium + Pyruvate  (cytosol)
   Genes: k141_62_126

11. 2 keto 4 methylthiobutyrate transamination
   2-keto-4-methylthiobutyrate + L-Aspartate -> L-Methionine + Oxaloacetate  (cytosol)
   Genes: k141_40_40

12. L methionine S oxide reductase  H2O2
   Hydrogen peroxide + L-Methionine -> H2O + L Methionine S oxide  (cytosol)
   Genes: k141_40_17

13. L methionine S oxide reductase  trdrd, EC 1.8.4.13, 1.8.4.14
   L Methionine S oxide + Reduced thioredoxin -> H2O + L-Methionine + Oxidized thioredoxin  (cytosol)
   Genes: k141_40_17

Genes: k141_25_32, k141_35_30, k141_35_34, k141_35_32, k141_35_31, k141_40_16, k141_40_17, k141_59_36, k141_37_142, k141_35_35, k141_62_126, k141_40_40

Subsystem: Amino acids and related molecules